Organism: Mus musculus
Category: Metabolite Pathway / Metabolic
Propagated by homology from SMP0034067

Summary:
A triglyceride (TG, triacylglycerol, TAG, or triacylglyceride) is an ester derived from glycerol and three fatty acids. Triglycerides are the main constituents of body fat in humans and other animals, as well as vegetable fat. They are also present in the blood to enable the bidirectional transference of adipose fat and blood glucose from the liver, and are a major component of human skin oils (Wikipedia). De novo biosynthesis of triglycerides is also known as the phosphatidic acid pathway, and it is mainly associated with the liver and adipose tissue. All membrane-localized enzymes are coloured dark green in the image. First, dihydroxyacetone phosphate (or glycerone phosphate) from glycolysis is used by the cytosolic enzyme glycerol-3-phosphate dehydrogenase [NAD(+)] to synthesize sn-glycerol 3-phosphate. Second, the mitochondrial outer membrane enzyme glycerol-3-phosphate acyltransferase esterifies an acyl-group to the sn-1 position of sn-glycerol 3-phosphate to form 1-acyl-sn-glycerol 3-phosphate (lysophosphatidic acid or LPA). The next three steps are localized to the endoplasmic reticulum membrane. The enzyme 1-acyl-sn-glycerol-3-phosphate acyltransferase converts LPA into phosphatidic acid (1,2-diacyl-sn-glycerol 3-phosphate) by esterifying an acyl-group to the sn-2 position of the glycerol backbone. Next, magnesium-dependent phosphatidate phosphatase catalyzes the conversion of phosphatidic acid into diacylglycerol. Last, the enzyme diacylglycerol O-acyltransferase synthesizes triacylglycerol from diacylglycerol and a fatty acyl-CoA.

Steps:
1. NADH + Dihydroxyacetone phosphate + Hydrogen Ion => NAD + Glycerol 3-phosphate; catalyst: Glycerol-3-phosphate dehydrogenase [NAD(+)], cytoplasmic (Gpd1)
2. Eicosanoyl-CoA + Glycerol 3-phosphate => Coenzyme A + LPA(20:0/0:0); catalyst: Glycerol-3-phosphate acyltransferase 1, mitochondrial (Gpam)
3. Transport: LPA(20:0/0:0) [Mitochondrial Outer Membrane] => LPA(20:0/0:0) [Endoplasmic Reticulum Membrane]
4. LPA(20:0/0:0) + Anteisopentacosanoyl-CoA => Coenzyme A + PA(20:0/a-25:0); catalyst: 1-acyl-sn-glycerol-3-phosphate acyltransferase beta (Agpat2)
5. Water + PA(20:0/a-25:0) => DG(20:0/a-25:0/0:0) + Phosphate; catalyst: Phosphatidate phosphatase LPIN1 (Lpin1)
6. DG(20:0/a-25:0/0:0) + Isoheneicosanoyl-CoA => Coenzyme A + TG(20:0/a-25:0/i-21:0); catalyst: Diacylglycerol O-acyltransferase 1 (Dgat1)

Linked pathways:
Glycolysis via Dihydroxyacetone phosphate

Proteins:
Diacylglycerol O-acyltransferase 1 (Dgat1, Q9Z2A7); Glycerol-3-phosphate acyltransferase 1, mitochondrial (Gpam, Q61586); Phosphatidate phosphatase LPIN1 (Lpin1, Q91ZP3); 1-acyl-sn-glycerol-3-phosphate acyltransferase beta (Agpat2, Q8K3K7); Glycerol-3-phosphate dehydrogenase [NAD(+)], cytoplasmic (Gpd1, P13707)

Metabolites:
Anteisopentacosanoyl-CoA; Coenzyme A; DG(20:0/a-25:0/0:0); Dihydroxyacetone phosphate; Eicosanoyl-CoA; Glycerol 3-phosphate; Hydrogen Ion; Isoheneicosanoyl-CoA; LPA(20:0/0:0); NAD; NADH; PA(20:0/a-25:0); Phosphate; TG(20:0/a-25:0/i-21:0); Water

References:
PMID 8944226, PMID 3027100, PMID 3755721, PMID 3015943, PMID 11792863, PMID 11138012, PMID 16141072

Pathway: De Novo Triacylglycerol Biosynthesis TG(20:0/a-25:0/i-21:0) (SMP0102044, PW103084)